1260223.3 (emmamglass/PATHGENN): Glycine, serine and threonine metabolism
Organism: Chlamydia trachomatis IU888
7 reactions and 10 genes.
The model file names no subsystems; reactions are grouped by the subsystem or pathway that their identifiers have in BiGG, VMH, KEGG or MetaCyc, so a group may be only a fragment of its pathway.
Identifiers like ctrd:SOTOND1_00174 are KEGG genes, often of other species, which seem to stand in for this genome's matching genes.

reaction | equation | compartment | EC | gene rule | PMID
Tryptophan Synthase | L-Serine + Indoleglycerol phosphate <-> H2O + L-Tryptophan + Glyceraldehyde3-phosphate | cytosol | 4.2.1.20 | ctrd:SOTOND1_00174 or ctr:CT_170 | -
Cdp-Diacylglycerol:L-Serine 3-Phosphatidyltransferase | CDP-diacylglycerol + L-Serine <-> CMP + H+ + ps_BS | cytosol | 2.7.8.8 | ctr:CT_826 | -
Creatine amidinohydrolase | Creatine + H2O -> Urea + Sarcosine | cytosol | 3.5.3.3 | mamo:A6B35_32655 or rsq:Rsph17025_2498 | -
Aspartate Kinase | L-Aspartate + ATP <-> ADP + 4-Phospho-L-aspartate | cytosol | 2.7.2.4 | ctg:E11023_01895 | -
Aspartate-Semialdehyde Dehydrogenase | 4-Phospho-L-aspartate + NADPH + H+ <-> L-Aspartate4-semialdehyde + NADP + Phosphate | cytosol | 1.2.1.11 | cta:CTA_0395 or kci:CKCE_0405 | -
5,10-Methylenetetrahydrofolate:glycine hydroxymethyltransferase | L-Serine + Tetrahydrofolate <-> H2O + Glycine + 5-10-Methylenetetrahydrofolate | cytosol | 2.1.2.1 | ctrd:SOTOND1_00458 | -
dihydrolipoylprotein:NAD+ oxidoreductase | Dihydrolipolprotein + NAD <-> Lipoylprotein + NADH + H+ | cytosol | 1.8.1.4 | ctrd:SOTOND1_00592 | -